AGORA 1.03 Achromobacter xylosoxidans A8: Starch and sucrose metabolism
Organism: Achromobacter xylosoxidans A8
8 reactions and 6 genes.

1. glycogen synthase (ADPGlc), EC 2.4.1.21
   ADP alpha-D-glucoside(2-) → ADP + Glycogen + H+  (cytosol)
   Genes: g.3268.peg.2359

2. maltose trehalose isomerase, EC 5.4.99.16
   Trehalose ⇌ Maltose  (cytosol)
   Genes: ((g.3268.peg.2613)) or ((g.3268.peg.5268))

3. Amylomaltase (maltotriose), EC 2.4.1.25
   Maltose + maltotriose → D-glucose + Maltotetraose  (cytosol)
   Genes: g.3268.peg.2796

4. Amylomaltase (maltotetraose), EC 2.4.1.25
   Maltose + Maltotetraose → D-glucose + maltopentaose  (cytosol)
   Genes: g.3268.peg.2796

5. Amylomaltase (maltopentaose), EC 2.4.1.25
   Maltose + maltopentaose → D-glucose + Maltohexaose  (cytosol)
   Genes: g.3268.peg.2796

6. Amylomaltase (maltohexaose), EC 2.4.1.25
   Maltose + Maltohexaose → D-glucose + maltoheptaose  (cytosol)
   Genes: g.3268.peg.2796

7. Alpha-Glucosidase, EC 3.2.1.20
   H2O + Maltose → 2 D-glucose  (cytosol)
   Genes: g.3268.peg.6759

8. maltose O-acetyltransferase, EC 2.3.1.79
   Acetyl-CoA + Maltose ⇌ Acetyl-maltose + CoA  (cytosol)
   Genes: g.3268.peg.6372

Genes: g.3268.peg.2796, g.3268.peg.2359, g.3268.peg.6759, g.3268.peg.6372, g.3268.peg.2613, g.3268.peg.5268